1261063.4 (emmamglass/bacterialvaginosis_interactions): Fatty Acid Degradation
Organism: Gardnerella pickettii JCP8017B
3 reactions and 3 genes.
The model file names no subsystems; reactions are grouped by the subsystem or pathway that their identifiers have in BiGG, VMH, KEGG or MetaCyc, so a group may be only a fragment of its pathway.
The model names genes by KEGG entries, such as gvg:HMPREF0421_21107. These are probably homologs, not this organism's own genes.

1. Acetyl-Coa C-Acyltransferase, Putative / 3-Ketoacyl-Coa Thiolase, Putative (rxn31210_c), EC 2.3.1.9
   2 Acetyl-CoA <=> CoA + Acetoacetyl-CoA  (cytosol)
   Genes: gvg:HMPREF0421_21107

2. primary_alcohol:NAD+ oxidoreductase (rxn05871_c), EC 1.1.1.1, 1.1.1.71
   1-Alcohol + NAD <=> NADH + H+ + RCHO  (cytosol)
   Genes: gvh:HMPREF9231_0240 or gvg:HMPREF0421_20841

3. Palmitaldehyde:NAD+ oxidoreductase (rxn33593_c), EC 1.2.1.48
   H2O + NAD + Hexadecanal <=> NADH + 2 H+ + Palmitate  (cytosol)